One subsystem of UTI89 (PaulineGHG/aucomana), a genome-scale metabolic model of an organism or community that the file does not name: 5 reactions and 12 genes.

reaction | equation | compartment | EC | gene rule | PMID
putative NAGC-like transcriptional regulator | D-glucopyranose + ATP => D-glucopyranose 6-phosphate + ADP + H+ | cytosol | - | (UTI89_C1781) or (UTI89_C1247) or (UTI89_C2720) or (UTI89_C0670) or (UTI89_C1393) or (UTI89_C1392) or (UTI89_C3652) | -
glucose-6-phosphate isomerase | D-glucopyranose 6-phosphate <=> β-D-fructofuranose 6-phosphate | cytosol | - | UTI89_C4593 | -
glucosamine-6-phosphate deaminase | α-D-glucosamine 6-phosphate + H2O <=> β-D-fructofuranose 6-phosphate + ammonium | cytosol | - | (UTI89_C0672) or (UTI89_C4269) | -
bifunctional N-acetyl glucosamine-1-phosphate uridyltransferase/glucosamine-1-phosphate acetyltransferase | UTP + H+ + N-acetyl-α-D-glucosamine 1-phosphate => UDP-N-acetyl-α-D-glucosamine + diphosphate | cytosol | - | UTI89_C4282 | -
UDP-N-acetyl-D-glucosamine 4-epimerase | UDP-N-acetyl-α-D-glucosamine <=> UDP-N-acetyl-α-D-galactosamine | cytosol | - | UTI89_C0756 | -

Subsystem: UDP-N-acetyl-D-galactosamine biosynthesis II